# Cardiolipin Biosynthesis CL(14:1(9Z)/14:1(11Z)/14:1(11Z)/22:0) (PW010349)

Organism: Saccharomyces cerevisiae S288C
Source: YMDB

## Reactions of these enzymes among the pathway's metabolites
1. PA(14:1(9Z)/14:1(11Z)) + Hydrogen Ion + Cytidine triphosphate => Pyrophosphate + CDP-DG(14:1(9Z)/14:1(11Z)); enzyme: Phosphatidate cytidylyltransferase (CDS1), Phosphatidate cytidylyltransferase, mitochondrial (TAM41)
2. CDP-DG(14:1(9Z)/14:1(11Z)) + Glycerol 3-phosphate => PGP(16:0/16:0) + Hydrogen Ion + Cytidine monophosphate; enzyme: CDP-diacylglycerol--glycerol-3-phosphate 3-phosphatidyltransferase (PGS1)
3. PGP(16:0/16:0) + water => phosphate + PG(16:0/16:0); enzyme: Phosphatidylglycerophosphatase GEP4, mitochondrial (GEP4)
4. PG(16:0/16:0) + CDP-DG(14:1(11Z)/22:0) => Cytidine monophosphate + Hydrogen Ion + CL(14:1(9Z)/14:1(11Z)/14:1(11Z)/22:0); enzyme: Cardiolipin synthase (CRD1)
5. CL(14:1(9Z)/14:1(11Z)/14:1(11Z)/22:0) => 1-MLCL(0:0/16:0/16:0/16:0); enzyme: Cld1p (N1P9W4)
6. 2-MLCL(16:0/16:0/16:0/0:0) => CL(14:1(9Z)/14:1(11Z)/14:1(11Z)/22:0); enzyme: Taz1p (N1NWI7)

## Proteins
Probable 1-acyl-sn-glycerol-3-phosphate acyltransferase (SLC1, YDL052C, P33333); Glycerol-3-phosphate O-acyltransferase 1 (GPT1, YBL011W, P32784); Glycerol-3-phosphate O-acyltransferase 2 (GPT2, YKR067W, P36148); Lysophospholipid acyltransferase (ALE1, YOR175C, Q08548); CDP-diacylglycerol--glycerol-3-phosphate 3-phosphatidyltransferase (PGS1, YCL004W, P25578); Phosphatidate cytidylyltransferase (CDS1, YBR029C, P38221); Cardiolipin synthase (CRD1, YDL142C, Q07560); Lipase 5 (TGL5, YOR081C, Q12043); Lipase 4 (TGL4, YKR089C, P36165); Phosphatidylglycerophosphatase GEP4, mitochondrial (GEP4, YHR100C, P38812); Taz1p (N1NWI7); Cld1p (N1P9W4); Mitochondrial distribution and morphology protein 35 (MDM35, YKL053C-A, O60200); Mitochondrial distribution and morphology protein 10 (MDM10, YAL010C, P18409); Maintenance of mitochondrial morphology protein 1 (MMM1, YLL006W, P41800); Mitochondrial distribution and morphology protein 34 (MDM34, YGL219C, P53083); Phosphatidate cytidylyltransferase, mitochondrial (TAM41, YGR046W, P53230); Protein UPS1, mitochondrial (UPS1, YLR193C, Q05776); Lysophosphatidic acid:oleoyl-CoA acyltransferase 1 (LOA1, YPR139C, Q06508); Mitochondrial distribution and morphology protein 12 (MDM12, YOL009C, Q92328)

## Metabolites
Coenzyme A; Glycerol 3-phosphate; Pyrophosphate; LPA(16:0/0:0); Cytidine triphosphate; Palmityl-CoA; Dihydroxyacetone phosphate; Cytidine monophosphate; NADPH; NADP; hexadec-2-enoyl-CoA; palmitoyl-CoA; hydron; water; phosphate; PA(16:0/16:1(9Z)); CL(14:1(9Z)/14:1(11Z)/14:1(11Z)/22:0); 1-MLCL(0:0/16:0/16:0/16:0); 2-MLCL(16:0/16:0/16:0/0:0); CDP-DG(14:1(11Z)/22:0); CDP-DG(14:1(9Z)/14:1(11Z)); PA(14:1(9Z)/14:1(11Z)); PGP(16:0/16:0); PG(16:0/16:0); Glycerone phosphate